One subsystem of blankName (saracardoso/Metabolic_Models), a genome-scale metabolic model of Homo sapiens: 4034 reactions and 586 genes (part 9 of 21).

1343. MAR06255
   leukotriene B4 [cytosol] <-> leukotriene B4 [extracellular]
   Genes: SLC22A10
   Evidence: PMID 12883891, 12856180, 11023036, 1554704, 18021224, 4553030, 793184, 8725559, 8781017, 12739169

1344. MAR06151
   glutathionyl-leukotriene C4 [cytosol] + HCO3- [cytosol] + leukotriene B4 [extracellular] -> glutathionyl-leukotriene C4 [extracellular] + HCO3- [extracellular] + leukotriene B4 [cytosol]
   Genes: SLCO1B1
   Evidence: PMID 14579113, 11076396 Closed in the default model.

1345. MAR01104
   leukotriene B4 [cytosol] <-> leukotriene B4 [peroxisome]

1346. MAR08915
   leukotriene B4 [cytosol] <-> leukotriene B4 [endoplasmic reticulum]

1347. MAR06152
   HCO3- [cytosol] + leukotriene B4 [extracellular] + S-glutathionyl-2-4-dinitrobenzene [cytosol] -> HCO3- [extracellular] + leukotriene B4 [cytosol] + S-glutathionyl-2-4-dinitrobenzene [extracellular]
   Genes: SLCO1B1
   Evidence: PMID 14579113, 11076396 Closed in the default model.

1348. MAR06153
   HCO3- [cytosol] + leukotriene B4 [extracellular] + S-glutathionyl-ethacrynic acid [cytosol] -> HCO3- [extracellular] + leukotriene B4 [cytosol] + S-glutathionyl-ethacrynic acid [extracellular]
   Genes: SLCO1B1
   Evidence: PMID 14579113, 11076396 Closed in the default model.

1349. MAR06223
   GSH [cytosol] + HCO3- [cytosol] + leukotriene F4 [extracellular] -> GSH [extracellular] + HCO3- [extracellular] + leukotriene F4 [cytosol]
   Genes: SLCO2A1
   Evidence: PMID 11076394, 11076396, 14579113 Closed in the default model.

1350. MAR06256
   leukotriene F4 [cytosol] <-> leukotriene F4 [extracellular]
   Genes: SLC22A10
   Evidence: PMID 12883891, 12856180, 11023036, 1554704, 18021224, 4553030, 793184, 8725559, 8781017, 12739169

1351. MAR06157
   glutathionyl-leukotriene C4 [cytosol] + HCO3- [cytosol] + leukotriene F4 [extracellular] -> glutathionyl-leukotriene C4 [extracellular] + HCO3- [extracellular] + leukotriene F4 [cytosol]
   Genes: SLCO1B1
   Evidence: PMID 14579113, 11076396 Closed in the default model.

1352. MAR06158
   HCO3- [cytosol] + leukotriene F4 [extracellular] + S-glutathionyl-2-4-dinitrobenzene [cytosol] -> HCO3- [extracellular] + leukotriene F4 [cytosol] + S-glutathionyl-2-4-dinitrobenzene [extracellular]
   Genes: SLCO1B1
   Evidence: PMID 14579113, 11076396 Closed in the default model.

1353. MAR06159
   HCO3- [cytosol] + leukotriene F4 [extracellular] + S-glutathionyl-ethacrynic acid [cytosol] -> HCO3- [extracellular] + leukotriene F4 [cytosol] + S-glutathionyl-ethacrynic acid [extracellular]
   Genes: SLCO1B1
   Evidence: PMID 14579113, 11076396 Closed in the default model.

1354. MAR06224
   GSH [cytosol] + HCO3- [cytosol] + prostaglandin A1 [extracellular] -> GSH [extracellular] + HCO3- [extracellular] + prostaglandin A1 [cytosol]
   Genes: SLCO2A1
   Evidence: PMID 11076394, 11076396, 14579113 Closed in the default model.

1355. MAR06259
   prostaglandin A1 [cytosol] <-> prostaglandin A1 [extracellular]
   Genes: SLC22A10
   Evidence: PMID 12883891, 12856180, 11023036, 1554704, 18021224, 4553030, 793184, 8725559, 8781017, 12739169

1356. MAR06163
   glutathionyl-leukotriene C4 [cytosol] + HCO3- [cytosol] + prostaglandin A1 [extracellular] -> glutathionyl-leukotriene C4 [extracellular] + HCO3- [extracellular] + prostaglandin A1 [cytosol]
   Genes: SLCO1B1
   Evidence: PMID 14579113, 11076396 Closed in the default model.

1357. MAR06164
   HCO3- [cytosol] + prostaglandin A1 [extracellular] + S-glutathionyl-2-4-dinitrobenzene [cytosol] -> HCO3- [extracellular] + prostaglandin A1 [cytosol] + S-glutathionyl-2-4-dinitrobenzene [extracellular]
   Genes: SLCO1B1
   Evidence: PMID 14579113, 11076396 Closed in the default model.

1358. MAR06165
   HCO3- [cytosol] + prostaglandin A1 [extracellular] + S-glutathionyl-ethacrynic acid [cytosol] -> HCO3- [extracellular] + prostaglandin A1 [cytosol] + S-glutathionyl-ethacrynic acid [extracellular]
   Genes: SLCO1B1
   Evidence: PMID 14579113, 11076396 Closed in the default model.

1359. MAR06226
   GSH [cytosol] + HCO3- [cytosol] + prostaglandin B1 [extracellular] -> GSH [extracellular] + HCO3- [extracellular] + prostaglandin B1 [cytosol]
   Genes: SLCO2A1
   Evidence: PMID 11076394, 11076396, 14579113 Closed in the default model.

1360. MAR06261
   prostaglandin B1 [cytosol] -> prostaglandin B1 [extracellular]
   Genes: SLC22A10
   Evidence: PMID 12883891, 12856180, 11023036, 1554704, 18021224, 4553030, 793184, 8725559, 8781017, 12739169 Closed in the default model.

1361. MAR06169
   glutathionyl-leukotriene C4 [cytosol] + HCO3- [cytosol] + prostaglandin B1 [extracellular] -> glutathionyl-leukotriene C4 [extracellular] + HCO3- [extracellular] + prostaglandin B1 [cytosol]
   Genes: SLCO1B1
   Evidence: PMID 14579113, 11076396 Closed in the default model.

1362. MAR06170
   HCO3- [cytosol] + prostaglandin B1 [extracellular] + S-glutathionyl-2-4-dinitrobenzene [cytosol] -> HCO3- [extracellular] + prostaglandin B1 [cytosol] + S-glutathionyl-2-4-dinitrobenzene [extracellular]
   Genes: SLCO1B1
   Evidence: PMID 14579113, 11076396 Closed in the default model.

1363. MAR06171
   HCO3- [cytosol] + prostaglandin B1 [extracellular] + S-glutathionyl-ethacrynic acid [cytosol] -> HCO3- [extracellular] + prostaglandin B1 [cytosol] + S-glutathionyl-ethacrynic acid [extracellular]
   Genes: SLCO1B1
   Evidence: PMID 14579113, 11076396 Closed in the default model.

1364. MAR06227
   GSH [cytosol] + HCO3- [cytosol] + prostaglandin B2 [extracellular] -> GSH [extracellular] + HCO3- [extracellular] + prostaglandin B2 [cytosol]
   Genes: SLCO2A1
   Evidence: PMID 11076394, 11076396, 14579113 Closed in the default model.

1365. MAR06262
   prostaglandin B2 [cytosol] <-> prostaglandin B2 [extracellular]
   Genes: SLC22A10
   Evidence: PMID 12883891, 12856180, 11023036, 1554704, 18021224, 4553030, 793184, 8725559, 8781017, 12739169

1366. MAR06172
   glutathionyl-leukotriene C4 [cytosol] + HCO3- [cytosol] + prostaglandin B2 [extracellular] -> glutathionyl-leukotriene C4 [extracellular] + HCO3- [extracellular] + prostaglandin B2 [cytosol]
   Genes: SLCO1B1
   Evidence: PMID 14579113, 11076396 Closed in the default model.

1367. MAR06173
   HCO3- [cytosol] + prostaglandin B2 [extracellular] + S-glutathionyl-2-4-dinitrobenzene [cytosol] -> HCO3- [extracellular] + prostaglandin B2 [cytosol] + S-glutathionyl-2-4-dinitrobenzene [extracellular]
   Genes: SLCO1B1
   Evidence: PMID 14579113, 11076396 Closed in the default model.

1368. MAR06174
   HCO3- [cytosol] + prostaglandin B2 [extracellular] + S-glutathionyl-ethacrynic acid [cytosol] -> HCO3- [extracellular] + prostaglandin B2 [cytosol] + S-glutathionyl-ethacrynic acid [extracellular]
   Genes: SLCO1B1
   Evidence: PMID 14579113, 11076396 Closed in the default model.

1369. MAR06228
   GSH [cytosol] + HCO3- [cytosol] + prostaglandin C1 [extracellular] -> GSH [extracellular] + HCO3- [extracellular] + prostaglandin C1 [cytosol]
   Genes: SLCO2A1
   Evidence: PMID 11076394, 11076396, 14579113 Closed in the default model.

1370. MAR06263
   prostaglandin C1 [cytosol] -> prostaglandin C1 [extracellular]
   Genes: SLC22A10
   Evidence: PMID 12883891, 12856180, 11023036, 1554704, 18021224, 4553030, 793184, 8725559, 8781017, 12739169 Closed in the default model.

1371. MAR06175
   glutathionyl-leukotriene C4 [cytosol] + HCO3- [cytosol] + prostaglandin C1 [extracellular] -> glutathionyl-leukotriene C4 [extracellular] + HCO3- [extracellular] + prostaglandin C1 [cytosol]
   Genes: SLCO1B1
   Evidence: PMID 14579113, 11076396 Closed in the default model.

1372. MAR06176
   HCO3- [cytosol] + prostaglandin C1 [extracellular] + S-glutathionyl-2-4-dinitrobenzene [cytosol] -> HCO3- [extracellular] + prostaglandin C1 [cytosol] + S-glutathionyl-2-4-dinitrobenzene [extracellular]
   Genes: SLCO1B1
   Evidence: PMID 14579113, 11076396 Closed in the default model.

1373. MAR06177
   HCO3- [cytosol] + prostaglandin C1 [extracellular] + S-glutathionyl-ethacrynic acid [cytosol] -> HCO3- [extracellular] + prostaglandin C1 [cytosol] + S-glutathionyl-ethacrynic acid [extracellular]
   Genes: SLCO1B1
   Evidence: PMID 14579113, 11076396 Closed in the default model.

1374. MAR06229
   GSH [cytosol] + HCO3- [cytosol] + prostaglandin C2 [extracellular] -> GSH [extracellular] + HCO3- [extracellular] + prostaglandin C2 [cytosol]
   Genes: SLCO2A1
   Evidence: PMID 11076394, 11076396, 14579113 Closed in the default model.

1375. MAR06264
   prostaglandin C2 [cytosol] -> prostaglandin C2 [extracellular]
   Genes: SLC22A10
   Evidence: PMID 12883891, 12856180, 11023036, 1554704, 18021224, 4553030, 793184, 8725559, 8781017, 12739169 Closed in the default model.

1376. MAR06178
   glutathionyl-leukotriene C4 [cytosol] + HCO3- [cytosol] + prostaglandin C2 [extracellular] -> glutathionyl-leukotriene C4 [extracellular] + HCO3- [extracellular] + prostaglandin C2 [cytosol]
   Genes: SLCO1B1
   Evidence: PMID 14579113, 11076396 Closed in the default model.

1377. MAR06179
   HCO3- [cytosol] + prostaglandin C2 [extracellular] + S-glutathionyl-2-4-dinitrobenzene [cytosol] -> HCO3- [extracellular] + prostaglandin C2 [cytosol] + S-glutathionyl-2-4-dinitrobenzene [extracellular]
   Genes: SLCO1B1
   Evidence: PMID 14579113, 11076396 Closed in the default model.

1378. MAR06180
   HCO3- [cytosol] + prostaglandin C2 [extracellular] + S-glutathionyl-ethacrynic acid [cytosol] -> HCO3- [extracellular] + prostaglandin C2 [cytosol] + S-glutathionyl-ethacrynic acid [extracellular]
   Genes: SLCO1B1
   Evidence: PMID 14579113, 11076396 Closed in the default model.

1379. MAR06230
   GSH [cytosol] + HCO3- [cytosol] + prostaglandin D1 [extracellular] -> GSH [extracellular] + HCO3- [extracellular] + prostaglandin D1 [cytosol]
   Genes: SLCO2A1
   Evidence: PMID 11076394, 11076396, 14579113 Closed in the default model.

1380. MAR06265
   prostaglandin D1 [cytosol] -> prostaglandin D1 [extracellular]
   Genes: SLC22A10
   Evidence: PMID 12883891, 12856180, 11023036, 1554704, 18021224, 4553030, 793184, 8725559, 8781017, 12739169 Closed in the default model.

1381. MAR06181
   glutathionyl-leukotriene C4 [cytosol] + HCO3- [cytosol] + prostaglandin D1 [extracellular] -> glutathionyl-leukotriene C4 [extracellular] + HCO3- [extracellular] + prostaglandin D1 [cytosol]
   Genes: SLCO1B1
   Evidence: PMID 14579113, 11076396 Closed in the default model.

1382. MAR06182
   HCO3- [cytosol] + prostaglandin D1 [extracellular] + S-glutathionyl-2-4-dinitrobenzene [cytosol] -> HCO3- [extracellular] + prostaglandin D1 [cytosol] + S-glutathionyl-2-4-dinitrobenzene [extracellular]
   Genes: SLCO1B1
   Evidence: PMID 14579113, 11076396 Closed in the default model.

1383. MAR06183
   HCO3- [cytosol] + prostaglandin D1 [extracellular] + S-glutathionyl-ethacrynic acid [cytosol] -> HCO3- [extracellular] + prostaglandin D1 [cytosol] + S-glutathionyl-ethacrynic acid [extracellular]
   Genes: SLCO1B1
   Evidence: PMID 14579113, 11076396 Closed in the default model.

1384. MAR06232
   GSH [cytosol] + HCO3- [cytosol] + prostaglandin D3 [extracellular] -> GSH [extracellular] + HCO3- [extracellular] + prostaglandin D3 [cytosol]
   Genes: SLCO2A1
   Evidence: PMID 11076394, 11076396, 14579113 Closed in the default model.

1385. MAR06267
   prostaglandin D3 [cytosol] -> prostaglandin D3 [extracellular]
   Genes: SLC22A10
   Evidence: PMID 12883891, 12856180, 11023036, 1554704, 18021224, 4553030, 793184, 8725559, 8781017, 12739169 Closed in the default model.

1386. MAR06187
   glutathionyl-leukotriene C4 [cytosol] + HCO3- [cytosol] + prostaglandin D3 [extracellular] -> glutathionyl-leukotriene C4 [extracellular] + HCO3- [extracellular] + prostaglandin D3 [cytosol]
   Genes: SLCO1B1
   Evidence: PMID 14579113, 11076396 Closed in the default model.

1387. MAR06188
   HCO3- [cytosol] + prostaglandin D3 [extracellular] + S-glutathionyl-2-4-dinitrobenzene [cytosol] -> HCO3- [extracellular] + prostaglandin D3 [cytosol] + S-glutathionyl-2-4-dinitrobenzene [extracellular]
   Genes: SLCO1B1
   Evidence: PMID 14579113, 11076396 Closed in the default model.

1388. MAR06189
   HCO3- [cytosol] + prostaglandin D3 [extracellular] + S-glutathionyl-ethacrynic acid [cytosol] -> HCO3- [extracellular] + prostaglandin D3 [cytosol] + S-glutathionyl-ethacrynic acid [extracellular]
   Genes: SLCO1B1
   Evidence: PMID 14579113, 11076396 Closed in the default model.

1389. MAR06233
   GSH [cytosol] + HCO3- [cytosol] + prostaglandin E1 [extracellular] -> GSH [extracellular] + HCO3- [extracellular] + prostaglandin E1 [cytosol]
   Genes: SLCO2A1
   Evidence: PMID 11076394, 11076396, 14579113 Closed in the default model.

1390. MAR08934
   ATP [cytosol] + H2O [cytosol] + prostaglandin E1 [cytosol] -> ADP [cytosol] + H+ [cytosol] + Pi [cytosol] + prostaglandin E1 [extracellular]
   Genes: ABCC4 Closed in the default model.

1391. MAR06190
   glutathionyl-leukotriene C4 [cytosol] + HCO3- [cytosol] + prostaglandin E1 [extracellular] -> glutathionyl-leukotriene C4 [extracellular] + HCO3- [extracellular] + prostaglandin E1 [cytosol]
   Genes: SLCO1B1
   Evidence: PMID 14579113, 11076396 Closed in the default model.

1392. MAR06191
   HCO3- [cytosol] + prostaglandin E1 [extracellular] + S-glutathionyl-2-4-dinitrobenzene [cytosol] -> HCO3- [extracellular] + prostaglandin E1 [cytosol] + S-glutathionyl-2-4-dinitrobenzene [extracellular]
   Genes: SLCO1B1
   Evidence: PMID 14579113, 11076396 Closed in the default model.

1393. MAR06192
   HCO3- [cytosol] + prostaglandin E1 [extracellular] + S-glutathionyl-ethacrynic acid [cytosol] -> HCO3- [extracellular] + prostaglandin E1 [cytosol] + S-glutathionyl-ethacrynic acid [extracellular]
   Genes: SLCO1B1
   Evidence: PMID 14579113, 11076396 Closed in the default model.

1394. MAR06268
   prostaglandin E1 [extracellular] -> prostaglandin E1 [cytosol]
   Genes: SLCO2A1 or SLCO3A1
   Evidence: PMID 12883891, 12856180, 11023036, 1554704, 18021224, 4553030, 793184, 8725559, 8781017, 12739169

1395. MAR08933
   HCO3- [cytosol] + prostaglandin E1 [extracellular] -> HCO3- [extracellular] + prostaglandin E1 [cytosol]
   Genes: SLCO2A1 Closed in the default model.

1396. MAR06235
   GSH [cytosol] + HCO3- [cytosol] + prostaglandin F1alpha [extracellular] -> GSH [extracellular] + HCO3- [extracellular] + prostaglandin F1alpha [cytosol]
   Genes: SLCO2A1
   Evidence: PMID 11076394, 11076396, 14579113 Closed in the default model.

1397. MAR06270
   prostaglandin F1alpha [cytosol] <-> prostaglandin F1alpha [extracellular]
   Genes: SLC22A10
   Evidence: PMID 12883891, 12856180, 11023036, 1554704, 18021224, 4553030, 793184, 8725559, 8781017, 12739169

1398. MAR06196
   glutathionyl-leukotriene C4 [cytosol] + HCO3- [cytosol] + prostaglandin F1alpha [extracellular] -> glutathionyl-leukotriene C4 [extracellular] + HCO3- [extracellular] + prostaglandin F1alpha [cytosol]
   Genes: SLCO1B1
   Evidence: PMID 14579113, 11076396 Closed in the default model.

1399. MAR06197
   HCO3- [cytosol] + prostaglandin F1alpha [extracellular] + S-glutathionyl-2-4-dinitrobenzene [cytosol] -> HCO3- [extracellular] + prostaglandin F1alpha [cytosol] + S-glutathionyl-2-4-dinitrobenzene [extracellular]
   Genes: SLCO1B1
   Evidence: PMID 14579113, 11076396 Closed in the default model.

1400. MAR06198
   HCO3- [cytosol] + prostaglandin F1alpha [extracellular] + S-glutathionyl-ethacrynic acid [cytosol] -> HCO3- [extracellular] + prostaglandin F1alpha [cytosol] + S-glutathionyl-ethacrynic acid [extracellular]
   Genes: SLCO1B1
   Evidence: PMID 14579113, 11076396 Closed in the default model.

1401. MAR06236
   GSH [cytosol] + HCO3- [cytosol] + prostaglandin F2alpha [extracellular] -> GSH [extracellular] + HCO3- [extracellular] + prostaglandin F2alpha [cytosol]
   Genes: SLCO2A1
   Evidence: PMID 11076394, 11076396, 14579113 Closed in the default model.

1402. MAR06237
   GSH [cytosol] + HCO3- [cytosol] + prostaglandin F2beta [extracellular] -> GSH [extracellular] + HCO3- [extracellular] + prostaglandin F2beta [cytosol]
   Genes: SLCO2A1
   Evidence: PMID 11076394, 11076396, 14579113 Closed in the default model.

1403. MAR06271
   prostaglandin F2beta [cytosol] -> prostaglandin F2beta [extracellular]
   Genes: SLC22A10
   Evidence: PMID 12883891, 12856180, 11023036, 1554704, 18021224, 4553030, 793184, 8725559, 8781017, 12739169 Closed in the default model.

1404. MAR06202
   glutathionyl-leukotriene C4 [cytosol] + HCO3- [cytosol] + prostaglandin F2beta [extracellular] -> glutathionyl-leukotriene C4 [extracellular] + HCO3- [extracellular] + prostaglandin F2beta [cytosol]
   Genes: SLCO1B1
   Evidence: PMID 14579113, 11076396 Closed in the default model.

1405. MAR06203
   HCO3- [cytosol] + prostaglandin F2beta [extracellular] + S-glutathionyl-2-4-dinitrobenzene [cytosol] -> HCO3- [extracellular] + prostaglandin F2beta [cytosol] + S-glutathionyl-2-4-dinitrobenzene [extracellular]
   Genes: SLCO1B1
   Evidence: PMID 14579113, 11076396 Closed in the default model.

1406. MAR06204
   HCO3- [cytosol] + prostaglandin F2beta [extracellular] + S-glutathionyl-ethacrynic acid [cytosol] -> HCO3- [extracellular] + prostaglandin F2beta [cytosol] + S-glutathionyl-ethacrynic acid [extracellular]
   Genes: SLCO1B1
   Evidence: PMID 14579113, 11076396 Closed in the default model.

1407. MAR06238
   GSH [cytosol] + HCO3- [cytosol] + prostaglandin G2 [extracellular] -> GSH [extracellular] + HCO3- [extracellular] + prostaglandin G2 [cytosol]
   Genes: SLCO2A1
   Evidence: PMID 11076394, 11076396, 14579113 Closed in the default model.

1408. MAR06272
   prostaglandin G2 [cytosol] -> prostaglandin G2 [extracellular]
   Genes: SLC22A10
   Evidence: PMID 12883891, 12856180, 11023036, 1554704, 18021224, 4553030, 793184, 8725559, 8781017, 12739169 Closed in the default model.

1409. MAR06205
   glutathionyl-leukotriene C4 [cytosol] + HCO3- [cytosol] + prostaglandin G2 [extracellular] -> glutathionyl-leukotriene C4 [extracellular] + HCO3- [extracellular] + prostaglandin G2 [cytosol]
   Genes: SLCO1B1
   Evidence: PMID 14579113, 11076396 Closed in the default model.

1410. MAR01306
   prostaglandin G2 [cytosol] -> prostaglandin G2 [endoplasmic reticulum] Closed in the default model.

1411. MAR06206
   HCO3- [cytosol] + prostaglandin G2 [extracellular] + S-glutathionyl-2-4-dinitrobenzene [cytosol] -> HCO3- [extracellular] + prostaglandin G2 [cytosol] + S-glutathionyl-2-4-dinitrobenzene [extracellular]
   Genes: SLCO1B1
   Evidence: PMID 14579113, 11076396 Closed in the default model.

1412. MAR06207
   HCO3- [cytosol] + prostaglandin G2 [extracellular] + S-glutathionyl-ethacrynic acid [cytosol] -> HCO3- [extracellular] + prostaglandin G2 [cytosol] + S-glutathionyl-ethacrynic acid [extracellular]
   Genes: SLCO1B1
   Evidence: PMID 14579113, 11076396 Closed in the default model.

1413. MAR06239
   GSH [cytosol] + HCO3- [cytosol] + prostaglandin H2 [extracellular] -> GSH [extracellular] + HCO3- [extracellular] + prostaglandin H2 [cytosol]
   Genes: SLCO2A1
   Evidence: PMID 11076394, 11076396, 14579113 Closed in the default model.

1414. MAR06273
   prostaglandin H2 [cytosol] -> prostaglandin H2 [extracellular]
   Genes: SLC22A10
   Evidence: PMID 12883891, 12856180, 11023036, 1554704, 18021224, 4553030, 793184, 8725559, 8781017, 12739169 Closed in the default model.

1415. MAR06208
   glutathionyl-leukotriene C4 [cytosol] + HCO3- [cytosol] + prostaglandin H2 [extracellular] -> glutathionyl-leukotriene C4 [extracellular] + HCO3- [extracellular] + prostaglandin H2 [cytosol]
   Genes: SLCO1B1
   Evidence: PMID 14579113, 11076396 Closed in the default model.

1416. MAR01311
   prostaglandin H2 [cytosol] <-> prostaglandin H2 [endoplasmic reticulum]

1417. MAR06209
   HCO3- [cytosol] + prostaglandin H2 [extracellular] + S-glutathionyl-2-4-dinitrobenzene [cytosol] -> HCO3- [extracellular] + prostaglandin H2 [cytosol] + S-glutathionyl-2-4-dinitrobenzene [extracellular]
   Genes: SLCO1B1
   Evidence: PMID 14579113, 11076396 Closed in the default model.

1418. MAR06210
   HCO3- [cytosol] + prostaglandin H2 [extracellular] + S-glutathionyl-ethacrynic acid [cytosol] -> HCO3- [extracellular] + prostaglandin H2 [cytosol] + S-glutathionyl-ethacrynic acid [extracellular]
   Genes: SLCO1B1
   Evidence: PMID 14579113, 11076396 Closed in the default model.

1419. MAR08936
   HCO3- [cytosol] + prostaglandin H2 [extracellular] -> HCO3- [extracellular] + prostaglandin H2 [cytosol]
   Genes: SLCO2A1 Closed in the default model.

1420. MAR06240
   GSH [cytosol] + HCO3- [cytosol] + prostaglandin I2 [extracellular] -> GSH [extracellular] + HCO3- [extracellular] + prostaglandin I2 [cytosol]
   Genes: SLCO2A1
   Evidence: PMID 11076394, 11076396, 14579113 Closed in the default model.

1421. MAR06274
   prostaglandin I2 [cytosol] -> prostaglandin I2 [extracellular]
   Genes: SLC22A10
   Evidence: PMID 12883891, 12856180, 11023036, 1554704, 18021224, 4553030, 793184, 8725559, 8781017, 12739169 Closed in the default model.

1422. MAR06211
   glutathionyl-leukotriene C4 [cytosol] + HCO3- [cytosol] + prostaglandin I2 [extracellular] -> glutathionyl-leukotriene C4 [extracellular] + HCO3- [extracellular] + prostaglandin I2 [cytosol]
   Genes: SLCO1B1
   Evidence: PMID 14579113, 11076396 Closed in the default model.

1423. MAR01309
   prostaglandin I2 [cytosol] -> prostaglandin I2 [endoplasmic reticulum] Closed in the default model.

1424. Formation of Prostaglandin I2
   prostaglandin I2 -> 15-Keto-Prostaglandin F2A  (cytosol)
   Evidence: PMID 21962087 Closed in the default model.

1425. MAR06212
   HCO3- [cytosol] + prostaglandin I2 [extracellular] + S-glutathionyl-2-4-dinitrobenzene [cytosol] -> HCO3- [extracellular] + prostaglandin I2 [cytosol] + S-glutathionyl-2-4-dinitrobenzene [extracellular]
   Genes: SLCO1B1
   Evidence: PMID 14579113, 11076396 Closed in the default model.

1426. MAR06213
   HCO3- [cytosol] + prostaglandin I2 [extracellular] + S-glutathionyl-ethacrynic acid [cytosol] -> HCO3- [extracellular] + prostaglandin I2 [cytosol] + S-glutathionyl-ethacrynic acid [extracellular]
   Genes: SLCO1B1
   Evidence: PMID 14579113, 11076396 Closed in the default model.

1427. MAR08937
   HCO3- [cytosol] + prostaglandin I2 [extracellular] -> HCO3- [extracellular] + prostaglandin I2 [cytosol] Closed in the default model.

1428. MAR04940
   GSH [cytosol] + Pi [mitochondria] -> GSH [mitochondria] + Pi [cytosol]
   Genes: SLC25A10
   Evidence: PMID 15845418, 16600197, 9639574

1429. MAR09014
   GSH [cytosol] -> GSH [peroxisome]

1430. MAR01035
   GSH [cytosol] <-> GSH [endoplasmic reticulum]

1431. Utilized Transport, EC 1.8.1.9
   GSH [cytosol] -> GSH [extracellular]
   Evidence: PMID 15845416 Closed in the default model.

1432. Resistance-Nodulation-Cell Division (Rnd) Tcdb:2.A.60.1.2
   GSH [cytosol] + HCO3- [cytosol] + 10-HETE [extracellular] -> 10-HETE [cytosol] + GSH [extracellular] + HCO3- [extracellular]
   Genes: SLCO2A1
   Evidence: PMID 11076394, 11076396, 14579113 Closed in the default model.

1433. Transport of W-Hydroxyl Arachidonic Acid, Active Transport
   10-HETE [cytosol] + ATP [cytosol] + H2O [cytosol] -> ADP [cytosol] + H+ [cytosol] + Pi [cytosol] + 10-HETE [extracellular]
   Evidence: PMID 24653705, 9831619, 5555776, 23104810 Closed in the default model.

1434. Resistance-Nodulation-Cell Division (Rnd) Tcdb:2.A.60.1.5
   glutathionyl-leukotriene C4 [cytosol] + HCO3- [cytosol] + 10-HETE [extracellular] -> 10-HETE [cytosol] + glutathionyl-leukotriene C4 [extracellular] + HCO3- [extracellular]
   Genes: SLCO1B1
   Evidence: PMID 11076396, 14579113 Closed in the default model.

1435. Transport of W-Hydroxyl Arachidonic Acid, Diffusion
   10-HETE [cytosol] -> 10-HETE [extracellular] Closed in the default model.

1436. Resistance-Nodulation-Cell Division (Rnd) Tcdb:2.A.60.1.5
   HCO3- [cytosol] + S-glutathionyl-2-4-dinitrobenzene [cytosol] + 10-HETE [extracellular] -> 10-HETE [cytosol] + HCO3- [extracellular] + S-glutathionyl-2-4-dinitrobenzene [extracellular]
   Genes: SLCO1B1
   Evidence: PMID 11076396, 14579113 Closed in the default model.

1437. Resistance-Nodulation-Cell Division (Rnd) Tcdb:2.A.60.1.5
   HCO3- [cytosol] + S-glutathionyl-ethacrynic acid [cytosol] + 10-HETE [extracellular] -> 10-HETE [cytosol] + HCO3- [extracellular] + S-glutathionyl-ethacrynic acid [extracellular]
   Genes: SLCO1B1
   Evidence: PMID 11076396, 14579113 Closed in the default model.

1438. Organic Anion Transporter 5 Utilized Transport
   10-HETE [extracellular] -> 10-HETE [cytosol]
   Genes: SLC22A10
   Evidence: PMID 11023036, 12739169, 12856180, 12883891, 1554704, 18021224, 4553030, 793184, 8725559, 8781017 Closed in the default model.

1439. MAR06251
   LTD4 [cytosol] -> LTD4 [extracellular]
   Evidence: PMID 12883891, 12856180, 11023036, 1554704, 18021224, 4553030, 793184, 8725559, 8781017, 12739169 Closed in the default model.

1440. MAR06139
   glutathionyl-leukotriene C4 [cytosol] + HCO3- [cytosol] + LTD4 [extracellular] -> glutathionyl-leukotriene C4 [extracellular] + HCO3- [extracellular] + LTD4 [cytosol]
   Genes: SLCO1B1
   Evidence: PMID 14579113, 11076396 Closed in the default model.

1441. MAR08553
   LTD4 [cytosol] <-> LTD4 [endoplasmic reticulum]

1442. MAR06140
   HCO3- [cytosol] + LTD4 [extracellular] + S-glutathionyl-2-4-dinitrobenzene [cytosol] -> HCO3- [extracellular] + LTD4 [cytosol] + S-glutathionyl-2-4-dinitrobenzene [extracellular]
   Genes: SLCO1B1
   Evidence: PMID 14579113, 11076396 Closed in the default model.

1443. MAR06141
   HCO3- [cytosol] + LTD4 [extracellular] + S-glutathionyl-ethacrynic acid [cytosol] -> HCO3- [extracellular] + LTD4 [cytosol] + S-glutathionyl-ethacrynic acid [extracellular]
   Genes: SLCO1B1
   Evidence: PMID 14579113, 11076396 Closed in the default model.

1444. MAR05443
   ATP [cytosol] + glutathionyl-leukotriene C4 [cytosol] + H2O [cytosol] -> ADP [cytosol] + glutathionyl-leukotriene C4 [extracellular] + H+ [cytosol] + Pi [cytosol]
   Genes: ABCC5

1445. MAR06184
   glutathionyl-leukotriene C4 [cytosol] + HCO3- [cytosol] + prostaglandin D2 [extracellular] -> glutathionyl-leukotriene C4 [extracellular] + HCO3- [extracellular] + prostaglandin D2 [cytosol]
   Genes: SLCO1B1
   Evidence: PMID 14579113, 11076396 Closed in the default model.

1446. MAR06199
   glutathionyl-leukotriene C4 [cytosol] + HCO3- [cytosol] + prostaglandin F2alpha [extracellular] -> glutathionyl-leukotriene C4 [extracellular] + HCO3- [extracellular] + prostaglandin F2alpha [cytosol]
   Genes: SLCO1B1
   Evidence: PMID 14579113, 11076396 Closed in the default model.

1447. Resistance-Nodulation-Cell Division (Rnd) Tcdb:2.A.60.1.14
   glutathionyl-leukotriene C4 [cytosol] + HCO3- [cytosol] + Chenodeoxycholate [extracellular] -> glutathionyl-leukotriene C4 [extracellular] + HCO3- [extracellular] + Chenodeoxycholate [cytosol]
   Genes: SLCO1A2
   Evidence: PMID 11076394, 11076396, 14579113 Closed in the default model.

1448. ATP-Binding Cassette (ABC) Tcdb:3.A.1.208.2
   ATP [cytosol] + H2O [cytosol] + Chenodeoxycholate [cytosol] -> ADP [cytosol] + H+ [cytosol] + Pi [cytosol] + Chenodeoxycholate [extracellular]
   Genes: ABCC2
   Evidence: PMID 14716480, 15209530, 15297262 Closed in the default model.

1449. Glycoside-Pentoside-Hexuronide (Gph):Cation Symporter Tcdb:2.A.28.1.1
   2 Na+ [extracellular] + Chenodeoxycholate [extracellular] -> 2 Na+ [cytosol] + Chenodeoxycholate [cytosol]
   Genes: SLC10A1
   Evidence: PMID 11076396, 11819755, 17404808, 6384004 Closed in the default model.

1450. Facilitated Diffusion
   Chenodeoxycholate [cytosol] -> Chenodeoxycholate [endoplasmic reticulum]
   Evidence: PMID 15975683 Closed in the default model.

1451. Formation of Sulfochenodeoxycholate
   PAPS + Chenodeoxycholate -> H+ + PAP + sulfochenodeoxycholate  (cytosol)
   Genes: SULT2A1
   Evidence: PMID 19131563, 16949895

1452. Resistance-Nodulation-Cell Division (Rnd) Tcdb:2.A.60.1.14
   HCO3- [cytosol] + S-glutathionyl-2-4-dinitrobenzene [cytosol] + Chenodeoxycholate [extracellular] -> HCO3- [extracellular] + S-glutathionyl-2-4-dinitrobenzene [extracellular] + Chenodeoxycholate [cytosol]
   Genes: SLCO1A2
   Evidence: PMID 11076394, 11076396, 14579113

1453. Resistance-Nodulation-Cell Division (Rnd) Tcdb:2.A.60.1.14
   HCO3- [cytosol] + S-glutathionyl-ethacrynic acid [cytosol] + Chenodeoxycholate [extracellular] -> HCO3- [extracellular] + S-glutathionyl-ethacrynic acid [extracellular] + Chenodeoxycholate [cytosol]
   Genes: SLCO1A2
   Evidence: PMID 11076394, 11076396, 14579113 Closed in the default model.

1454. MAR08660
   cholate [extracellular] + 2 Na+ [extracellular] -> cholate [cytosol] + 2 Na+ [cytosol]
   Genes: SLC10A1 or SLC10A2 Closed in the default model.

1455. MAR01666, EC 6.2.1.7
   cholate [mitochondria] -> cholate [cytosol]
   Genes: SLC27A5 or SLC27A2
   Evidence: PMID 12543708

1456. MAR01679
   5beta-cholestane-3alpha,7alpha-diol [cytosol] -> 5beta-cholestane-3alpha,7alpha-diol [mitochondria]
   Evidence: PMID 12543708 Closed in the default model.

1457. MAR01694, EC 2.3.1.176, 2.3.1.16
   3alpha,7alpha-dihydroxy-5beta-cholestanate [cytosol] <-> 3alpha,7alpha-dihydroxy-5beta-cholestanate [mitochondria]
   Genes: ACAA1 or HADHB or MYO5B or ACAA2
   Evidence: PMID 12543708

1458. Lipid, Flip-Flop Intracellular Transport, EC 4.1.1.34
   3alpha,7alpha-dihydroxy-5beta-cholestanate [mitochondria] <-> 3alpha,7alpha-dihydroxy-5beta-cholestanate [peroxisome]
   Evidence: PMID 12840657

1459. MAR01695
   3alpha,7alpha-dihydroxy-5beta-cholestanate [cytosol] <-> 3alpha,7alpha-dihydroxy-5beta-cholestanate [endoplasmic reticulum]
   Evidence: PMID 12543708

1460. MAR01696
   3alpha,7alpha-dihydroxy-5beta-cholestanate [cytosol] + ATP [cytosol] + H2O [cytosol] -> 3alpha,7alpha-dihydroxy-5beta-cholestanate [peroxisome] + ADP [cytosol] + H+ [cytosol] + Pi [cytosol]
   Genes: ABCD3
   Evidence: PMID 17173541

1461. MAR01701
   25(R)DHCA-CoA [cytosol] <-> 25(R)DHCA-CoA [peroxisome]
   Evidence: PMID 12543708

1462. MAR01702
   25(R)DHCA-CoA [endoplasmic reticulum] + 2 ATP [endoplasmic reticulum] + 2 H2O [endoplasmic reticulum] -> 25(R)DHCA-CoA [peroxisome] + 2 ADP [endoplasmic reticulum] + 2 H+ [endoplasmic reticulum] + 2 Pi [endoplasmic reticulum]
   Evidence: PMID 12543708, 17034878 Closed in the default model.

1463. MAR01717
   chenodeoxycholoyl-CoA [cytosol] <-> chenodeoxycholoyl-CoA [peroxisome]
   Evidence: PMID 10884298, 6469982

1464. MAR01725
   chenodeoxycholoyl-CoA [cytosol] <-> chenodeoxycholoyl-CoA [endoplasmic reticulum]
   Evidence: PMID 10884298, 6469982

1465. MAR01744
   5beta-cholestan-3alpha,7alpha,12alpha,24(S)-tetrol [cytosol] -> 5beta-cholestan-3alpha,7alpha,12alpha,24(S)-tetrol [mitochondria]
   Evidence: PMID 12543708

1466. MAR01745
   5beta-cholestan-3alpha,7alpha,24(S)-triol [cytosol] -> 5beta-cholestan-3alpha,7alpha,24(S)-triol [mitochondria]
   Evidence: PMID 12543708

1467. MAR01752
   tetraHCA [mitochondria] -> tetraHCA [cytosol]
   Evidence: PMID 12543708

1468. MAR01753
   3,7,24THCA [mitochondria] -> 3,7,24THCA [cytosol]
   Evidence: PMID 12543708

1469. MAR01758
   25(R)TetraHCA-CoA [cytosol] -> 25(R)TetraHCA-CoA [peroxisome]
   Evidence: PMID 12543708

1470. MAR01759
   3,7,24THCA-CoA [cytosol] -> 3,7,24THCA-CoA [peroxisome]
   Evidence: PMID 12543708

1471. MAR01764
   27-hydroxycholesterol [cytosol] -> 27-hydroxycholesterol [mitochondria] Closed in the default model.

1472. MAR01772
   5beta-cholestane-3alpha,7alpha,12alpha,26-tetrol [cytosol] -> 5beta-cholestane-3alpha,7alpha,12alpha,26-tetrol [mitochondria]
   Evidence: PMID 12543708 Closed in the default model.

1473. MAR01774
   5beta-cholestane-3alpha,7alpha,26-triol [cytosol] -> 5beta-cholestane-3alpha,7alpha,26-triol [mitochondria]
   Evidence: PMID 12543708 Closed in the default model.

1474. MAR01854
   chenodiol [cytosol] <-> chenodiol [endoplasmic reticulum]
   Evidence: PMID 15975683

1475. MAR01857
   2 ATP [peroxisome] + 2 H2O [peroxisome] + taurocholate [peroxisome] -> 2 ADP [peroxisome] + 2 H+ [peroxisome] + 2 Pi [peroxisome] + taurocholate [extracellular]
   Evidence: PMID 12663868, 14716480, 15209530, 15297262, 1599411, 17416343, 9068608

1476. MAR01855
   Na+ [extracellular] + taurocholate [extracellular] -> Na+ [cytosol] + taurocholate [cytosol]
   Genes: SLC10A1
   Evidence: PMID 6469982 Closed in the default model.

1477. Bile Acid Intracellular Transport, EC 6.2.1.5
   taurocholate [extracellular] -> taurocholate [cytosol] Closed in the default model.

1478. Bile Acid Transport by ABCa8
   ATP [cytosol] + H2O [cytosol] + taurocholate [extracellular] -> ADP [cytosol] + H+ [cytosol] + Pi [cytosol] + taurocholate [cytosol]
   Genes: ABCA8 Closed in the default model.

1479. MAR01861
   2 ATP [peroxisome] + 2 H2O [peroxisome] + taurochenodeoxycholate [peroxisome] -> 2 ADP [peroxisome] + 2 H+ [peroxisome] + 2 Pi [peroxisome] + taurochenodeoxycholate [extracellular]
   Evidence: PMID 15297262, 17416343

1480. Bile Acid Intracellular Transport, EC 4.2.1.17
   taurochenodeoxycholate [extracellular] -> taurochenodeoxycholate [cytosol] Closed in the default model.

1481. MAR04271, EC 1.6.1.1, 1.6.1.2
   NADH [mitochondria] + NADP+ [mitochondria] + H+ [inner mitochondria] -> H+ [mitochondria] + NAD+ [mitochondria] + NADPH [mitochondria]
   Genes: NNT
   Evidence: PMID 10216162, 12223207 Closed in the default model.

1482. MAR00004
   1-acylglycerol-chylomicron pool [extracellular] -> 1-acylglycerol-chylomicron pool [cytosol]

1483. MAR00015
   NEFA blood pool in -> 0.0048 (10Z)-heptadecenoic acid + 0.0016 (11Z,14Z)-eicosadienoic acid + 0.0016 (11Z,14Z,17Z)-eicosatrienoic acid + 0.0001 (13Z)-eicosenoic acid + 0.0001 (13Z)-octadecenoic acid + 0.0001 (13Z,16Z)-docosadienoic acid + 0.0001 (4Z,7Z,10Z,13Z,16Z)-DPA + 0.0001 (6Z,9Z)-octadecadienoic acid + 0.0001 (6Z,9Z,12Z,15Z,18Z)-TPA + 0.0001 (6Z,9Z,12Z,15Z,18Z,21Z)-THA + 0.0001 (7Z)-octadecenoic acid + 0.0001 (7Z)-tetradecenoic acid + 0.0001 (9E)-tetradecenoic acid + 0.0001 (9Z,12Z,15Z,18Z)-TTA + 0.0001 (9Z,12Z,15Z,18Z,21Z)-TPA + 0.0001 10,13,16,19-docosatetraenoic acid + 0.0001 10,13,16-docosatriynoic acid + 0.0001 12,15,18,21-tetracosatetraenoic acid + 0.0001 13,16,19-docosatrienoic acid + 0.0001 7-palmitoleic acid + 0.0001 8,11-eicosadienoic acid + 0.0001 9-eicosenoic acid + 0.0001 9-heptadecylenic acid + 0.0017 adrenic acid + 0.0137 arachidonate + 0.0007 behenic acid + 0.0005 cerotic acid + 0.0001 cis-cetoleic acid + 0.0002 cis-erucic acid + 0.0001 cis-gondoic acid + 0.0001 cis-vaccenic acid + 0.0046 DHA + 0.0025 dihomo-gamma-linolenate + 0.0019 DPA + 0.0011 eicosanoate + 0.0001 elaidate + 0.002 EPA + 0.0048 gamma-linolenate + 0.0001 henicosanoic acid + 0.0034 lauric acid + 0.0012 lignocerate + 0.071 linoleate + 0.0005 linolenate + 0.0056 margaric acid + 0.0005 mead acid + 0.0283 myristic acid + 0.0003 nervonic acid + 0.0001 nonadecylic acid + 0.3746 oleate + 0.0001 omega-3-arachidonic acid + 0.2949 palmitate + 0.0686 palmitolate + 0.003 pentadecylic acid + 0.0001 physeteric acid + 0.1031 stearate + 0.0001 stearidonic acid + 0.0002 tricosanoic acid + 0.0001 tridecylic acid + 0.0001 ximenic acid  (extracellular) Closed in the default model.

1484. MAR00240
   (10Z)-heptadecenoic acid [extracellular] -> (10Z)-heptadecenoic acid [cytosol]
   Genes: SLC27A6 or FABP3 or SLC27A1 or CD36 or SLC27A3 or FABP2 or FABP1 or FABP7 or FABP5 or SLC27A4 or FABP6 or FABP4 or FABP12 or FABP9

1485. MAR00243
   (10Z)-heptadecenoic acid [cytosol] + ATP [cytosol] + H2O [cytosol] -> (10Z)-heptadecenoic acid [extracellular] + ADP [cytosol] + H+ [cytosol] + Pi [cytosol]
   Genes: ABCA1 Closed in the default model.

1486. MAR00428
   (11Z,14Z)-eicosadienoic acid [extracellular] -> (11Z,14Z)-eicosadienoic acid [cytosol]
   Genes: SLC27A6 or FABP3 or SLC27A1 or CD36 or SLC27A3 or FABP2 or FABP1 or FABP7 or FABP5 or SLC27A4 or FABP6 or FABP4 or FABP12 or FABP9

1487. MAR00431
   (11Z,14Z)-eicosadienoic acid [cytosol] + ATP [cytosol] + H2O [cytosol] -> (11Z,14Z)-eicosadienoic acid [extracellular] + ADP [cytosol] + H+ [cytosol] + Pi [cytosol]
   Genes: ABCA1 Closed in the default model.

1488. MAR00380
   (11Z,14Z,17Z)-eicosatrienoic acid [extracellular] -> (11Z,14Z,17Z)-eicosatrienoic acid [cytosol]
   Genes: SLC27A6 or FABP3 or SLC27A1 or CD36 or SLC27A3 or FABP2 or FABP1 or FABP7 or FABP5 or SLC27A4 or FABP6 or FABP4 or FABP12 or FABP9

1489. MAR00383
   (11Z,14Z,17Z)-eicosatrienoic acid [cytosol] + ATP [cytosol] + H2O [cytosol] -> (11Z,14Z,17Z)-eicosatrienoic acid [extracellular] + ADP [cytosol] + H+ [cytosol] + Pi [cytosol]
   Genes: ABCA1 Closed in the default model.

1490. MAR00288
   (13Z)-eicosenoic acid [extracellular] -> (13Z)-eicosenoic acid [cytosol]
   Genes: SLC27A6 or FABP3 or SLC27A1 or CD36 or SLC27A3 or FABP2 or FABP1 or FABP7 or FABP5 or SLC27A4 or FABP6 or FABP4 or FABP12 or FABP9

1491. MAR00291
   (13Z)-eicosenoic acid [cytosol] + ATP [cytosol] + H2O [cytosol] -> (13Z)-eicosenoic acid [extracellular] + ADP [cytosol] + H+ [cytosol] + Pi [cytosol]
   Genes: ABCA1 Closed in the default model.

Subsystem: Transport reactions